Steroid hormone biosynthesis in an organism or community that the file does not name
Subsystem of rm_C_griseus (natJimenez/eukaryo_methods), a genome-scale metabolic model of an organism or community that the file does not name. It holds 10 reactions and 6 genes.
The model file names no subsystems; reactions are grouped by the subsystem or pathway that their identifiers have in BiGG, VMH, KEGG or MetaCyc, so a group may be only a fragment of its pathway.

reaction | equation | compartment | EC | gene rule | PMID
MNXR123728: 19-hydroxytestosterone 19-dehydrogenase | 19-hydroxytestosterone + oxygen + Red-NADPH-Hemoprotein-Reductases → 19-oxo-testosterone + Ox-NADPH-Hemoprotein-Reductases + 2 H2O | system | - | EGW14179.1 | -
MNXR123729: 19-oxotestosterone 2-betahydroxylase | 19-oxo-testosterone + oxygen + Red-NADPH-Hemoprotein-Reductases → 17beta-estradiol + formate + Ox-NADPH-Hemoprotein-Reductases + H+ + H2O | system | - | EGW14179.1 | -
MNXR147561: progesterone 5alpha-reductase | NADPH + progesterone + H+ → 5alpha-pregnane-3,20-dione + NADP+ | system | 1.3.1.22 | EGW11601.1 | -
MNXR114882: Aldo-keto reductase family 1 member C1 | (20S)-17,20-dihydroxypregn-4-en-3-one + NAD-P-OR-NOP ⇌ 17-alpha-hydroxyprogesterone + NADH-P-OR-NOP + H+ | system | 1.1.1.149 | EGV95094.1 | -
MNXR115597: 17-alpha-hydroxyprogesterone 17-hydroxylase | 17-alpha-hydroxyprogesterone + oxygen + Red-NADPH-Hemoprotein-Reductases → acetate + androst-4-ene-3,17-dione + Ox-NADPH-Hemoprotein-Reductases + H+ + H2O | system | 1.14.14.32 | EGW01962.1 | -
MNXR100717: androstenedione reductase;Aldo-keto reductase family 1 member C3 | androst-4-ene-3,17-dione + NADPH + H+ → NADP+ + testosterone | system | 1.1.1.64 | EGW05610.1 | -
MNXR107692: cholesterol hydroxylase;cholesterol 22-beta-hydroxylase | cholesterol + oxygen + 2 H+ + 2 Reduced-adrenal-ferredoxins → (22R)-hydroxycholesterol + 2 Oxidized-adrenal-ferredoxins + H2O | system | - | EGW02105.1 | -
MNXR109168: 22-beta-hydroxycholesterol 20-alpha-hydroxylase | (22R)-hydroxycholesterol + oxygen + 2 H+ + 2 Reduced-adrenal-ferredoxins → (20R,22R)-dihydroxycholesterol + 2 Oxidized-adrenal-ferredoxins + H2O | system | - | EGW02105.1 | -
MNXR108536: 20-alpha-22-beta-dihydroxycholesterol side-chain lyase | (20R,22R)-dihydroxycholesterol + oxygen + 2 H+ + 2 Reduced-adrenal-ferredoxins → 4-methylpentanal + 2 Oxidized-adrenal-ferredoxins + pregnenolone + 2 H2O | system | - | EGW02105.1 | -
MNXR123726: 19-oxoandrostenedione 2-betahydroxylase | 19-oxoandrostenedione + oxygen + Red-NADPH-Hemoprotein-Reductases → estrone + formate + Ox-NADPH-Hemoprotein-Reductases + H+ + H2O | system | - | EGW14179.1 | -

Genes: EGW14179.1, EGW11601.1, EGV95094.1, EGW05610.1, EGW02105.1, EGW01962.1